Path2Models BMID000000140263: Streptomycin biosynthesis
Organism: Bacillus cereus NC7401
8 reactions and 13 genes.
The model assigns no subsystems; reactions are grouped by the KEGG pathway of their KEGG reaction, so a group may be only a fragment of its pathway. Arrows are two-way because the pipeline did not curate directions.

- H(+) + beta-D-glucose 6-phosphate(2-) + ADP <=> ATP + D-glucopyranose in the intracellular. ATP:D-glucose 6-phosphotransferase (EC 2.7.1.1, 2.7.1.2), encoded by BCN_1920 or BCN_4176.
- H(+) + dTDP-4-dehydro-6-deoxy-L-mannose(2-) + NADPH <=> NADP(+) + dTDP-6-deoxy-beta-L-mannose in the intracellular. dTDP-6-deoxy-L-talose:NADP+ 4-oxidoreductase (EC 1.1.1.133, 1.1.1.134), encoded by BCN_1196 or MetaCyc_GJ71_1303_MONOMER.
- dTDP-4-dehydro-6-deoxy-L-mannose(2-) <=> dTDP-4-dehydro-6-deoxy-alpha-D-glucose in the intracellular. dTDP-4-dehydro-6-deoxy-D-glucose 3,5-epimerase (EC 5.1.3.13), encoded by BCN_1194 or MetaCyc_GJ71_1301_MONOMER.
- H2O + dTDP-4-dehydro-6-deoxy-alpha-D-glucose <=> dTDP-alpha-D-glucose in the intracellular. dTDPglucose 4,6-hydro-lyase (EC 4.2.1.46), encoded by BCN_1195 or MetaCyc_GJ71_1302_MONOMER.
- H(+) + diphosphate(3-) + dTDP-alpha-D-glucose <=> H(+) + dTTP(3-) + alpha-D-glucose 1-phosphate(2-) in the intracellular. dTTP:alpha-D-glucose-1-phosphate thymidylyltransferase (EC 2.7.7.24, 2.7.7.33), encoded by BCN_1193 or MetaCyc_GJ71_1300_MONOMER.
- beta-D-glucose 6-phosphate(2-) <=> alpha-D-glucose 1-phosphate(2-) in the intracellular. alpha-D-Glucose 1-phosphate 1,6-phosphomutase (EC 5.4.2.2, 5.4.2.5), encoded by BCN_4817.
- beta-D-glucose 6-phosphate(2-) <=> 1D-myo-inositol 3-phosphate(2-) in the intracellular. 1D-myo-inositol-3-phosphate lyase (isomerizing) (EC 5.5.1.4), no gene assigned.
- H2O + 1D-myo-inositol 3-phosphate(2-) <=> myo-inositol + phosphate in the intracellular. 1D-myo-Inositol 3-phosphate phosphohydrolase (EC 3.1.3.25), encoded by BCN_3858 or MetaCyc_GJ71_3965_MONOMER.

Genes: BCN_1920, BCN_4176, BCN_3858, MetaCyc_GJ71_3965_MONOMER, BCN_1196, MetaCyc_GJ71_1303_MONOMER, BCN_1194, MetaCyc_GJ71_1301_MONOMER, BCN_1195, MetaCyc_GJ71_1302_MONOMER, BCN_1193, MetaCyc_GJ71_1300_MONOMER, BCN_4817